Pyruvate metabolism in Schleiferilactobacillus harbinensis DSM 16991
Subsystem of Lactobacillus harbinensis DSM 16991 (Tjmoutinho/Lactobacillus), a genome-scale metabolic model of Schleiferilactobacillus harbinensis DSM 16991. It holds 9 reactions and 14 genes.
The model file names no subsystems; reactions are grouped by the subsystem or pathway that their identifiers have in BiGG, VMH, KEGG or MetaCyc, so a group may be only a fragment of its pathway.

reaction | equation | compartment | EC | gene rule | PMID
rxn00146_c: (R)-Lactate:ferricytochrome-c 2-oxidoreductase | 2 Cytochrome c3+ + D-Lactate <-> Pyruvate + 2 H+ + 2 Cytochrome c2+ | cytosol | 1.1.2.4 | 1122147_._4_._peg_._432 or 1122147_._4_._peg_._834 | -
rxn00152_c: Pyruvate:oxygen 2-oxidoreductase (phosphorylating) | O2 + Phosphate + Pyruvate + H+ -> CO2 + H2O2 + Acetylphosphate | cytosol | 1.2.3.3 | 1122147_._4_._peg_._115 or 1122147_._4_._peg_._2352 or 1122147_._4_._peg_._790 | -
rxn00500_c: (R)-Lactate:NAD+ oxidoreductase | NAD + D-Lactate <-> NADH + Pyruvate + H+ | cytosol | 1.1.1.28 | (1122147_._4_._peg_._432 or 1122147_._4_._peg_._834) or (1122147_._4_._peg_._432 or 1122147_._4_._peg_._834) | -
rxn00145_c: (S)-Lactate:ferricytochrome-c 2-oxidoreductase | 2 Cytochrome c3+ + L-Lactate <-> Pyruvate + 2 H+ + 2 Cytochrome c2+ | cytosol | 1.1.2.3 | 1122147_._4_._peg_._2132 or 1122147_._4_._peg_._2416 or 1122147_._4_._peg_._502 | -
rxn00157_c: Acetyl-CoA:formate C-acetyltransferase | Acetyl-CoA + Formate <-> CoA + Pyruvate | cytosol | 2.3.1.54 | 1122147_._4_._peg_._1901 or 1122147_._4_._peg_._1900 | -
rxn00162_c: oxaloacetate carboxy-lyase (pyruvate-forming) | Oxaloacetate + H+ -> CO2 + Pyruvate | cytosol | 1.1.1.38, 1.1.1.40, 4.1.1.112 | 1122147_._4_._peg_._205 | -
rxn00159_c: (S)-malate:NAD+ oxidoreductase (decarboxylating) | NAD + L-Malate -> NADH + CO2 + Pyruvate | cytosol | 1.1.1.38, 1.1.1.39 | 1122147_._4_._peg_._2969 | -
rxn00161_c: (S)-Malate:NADP+ oxidoreductase(oxaloacetate-decarboxylating) | NADP + L-Malate -> NADPH + CO2 + Pyruvate | cytosol | 1.1.1.40 | 1122147_._4_._peg_._3054 | -
rxn00542_c: (S)-lactate acetaldehyde-lyase (formate-forming) | L-Lactate <-> Formate + Acetaldehyde | cytosol | 4.1.2.36 | 1122147_._4_._peg_._1760 | -

Genes: 1122147_._4_._peg_._115, 1122147_._4_._peg_._2352, 1122147_._4_._peg_._790, 1122147_._4_._peg_._432, 1122147_._4_._peg_._834, 1122147_._4_._peg_._205, 1122147_._4_._peg_._2132, 1122147_._4_._peg_._2416, 1122147_._4_._peg_._502, 1122147_._4_._peg_._2969, 1122147_._4_._peg_._3054, 1122147_._4_._peg_._1760, 1122147_._4_._peg_._1901, 1122147_._4_._peg_._1900